Purine catabolism in Staphylococcus aureus subsp aureus VCU006
Subsystem of AGORA2 Staphylococcus aureus subsp aureus VCU006, a genome-scale metabolic model of Staphylococcus aureus subsp aureus VCU006, version 2.01. It holds 10 reactions and 9 genes.

1. 5aizc decarboxylase, EC 4.1.1.21
   5-amino-1-(5-phospho-D-ribosyl)imidazole-4-carboxylate + H+ -> 5-amino-1-(5-phospho-D-ribosyl)imidazole + CO2  (cytosol)
   Genes: (SEVCU006_RS09850 and SEVCU006_RS09845) or SEVCU006_RS09850 or SEVCU006_RS09845

2. adenosine hydrolase, EC 3.2.2.8
   Adenosine + H2O -> Adenine + D-ribose  (cytosol)
   Genes: SEVCU006_RS07625

3. Purine-Nucleoside Phosphorylase (Deoxyadenosine), EC 2.4.2.1
   2-deoxyadenosine + phosphate <-> 2-Deoxy-D-ribose 1-phosphate + Adenine  (cytosol)
   Genes: SEVCU006_RS07110 or SEVCU006_RS03740

4. Purine-Nucleoside Phosphorylase (Deoxyguanosine), EC 2.4.2.1, 2.4.2.4
   Deoxyguanosine + phosphate <-> 2-Deoxy-D-ribose 1-phosphate + Guanine  (cytosol)
   Genes: SEVCU006_RS03740 or SEVCU006_RS07110

5. Purine-Nucleoside Phosphorylase (Deoxyinosine), EC 2.4.2.1, 2.4.2.4
   Deoxyinosine + phosphate <-> 2-Deoxy-D-ribose 1-phosphate + Hypoxanthine  (cytosol)
   Genes: SEVCU006_RS03740 or SEVCU006_RS07110

6. Purine-Nucleoside Phosphorylase (Inosine), EC 2.4.2.1, 2.4.2.15
   Inosine + phosphate <-> Hypoxanthine + alpha-D-Ribose 1-phosphate  (cytosol)
   Genes: SEVCU006_RS03740 or SEVCU006_RS07110

7. Purine-Nucleoside Phosphorylase (Guanosine), EC 2.4.2.1, 2.4.2.15
   Guanosine + phosphate <-> Guanine + alpha-D-Ribose 1-phosphate  (cytosol)
   Genes: SEVCU006_RS03740 or SEVCU006_RS07110

8. 5-Nucleotidase (IMP), EC 3.1.3.5, 3.1.3.99
   H2O + IMP -> Inosine + phosphate  (cytosol)
   Genes: SEVCU006_RS06850

9. xanthine phosphoribosyltransferase, EC 2.4.2.22, 2.4.2.8
   5-Phospho-alpha-D-ribose 1-diphosphate + Xanthine -> Diphosphate + Xanthosine 5-phosphate  (cytosol)
   Genes: 904313.3.978.peg

10. Xanthine phosphoribosyltransferase, reversible, EC 2.4.2.22, 2.4.2.8
   Diphosphate + Xanthosine 5-phosphate <-> 5-Phospho-alpha-D-ribose 1-diphosphate + Xanthine  (cytosol)
   Genes: SEVCU006_RS06375 or SEVCU006_RS08430